Pentose and glucuronate interconversions in an organism or community that the file does not name
Subsystem of SRR9274708.asm1 (Gibbons-Lab/2021_microbiome_course_data), a genome-scale metabolic model of an organism or community that the file does not name. It holds 3 reactions and 2 genes.
The model file names no subsystems; reactions are grouped by the subsystem or pathway that their identifiers have in BiGG, VMH, KEGG or MetaCyc, so a group may be only a fragment of its pathway.

- Alpha-L-Arabinan (3 subunits) + 2 H2O → 3 L-Arabinose in the extracellular space. Alpha-N-arabinofuranosidase, encoded by k141_52_12.
- L-Arabinose + H+ + NADPH → L Arabinitol + NADP+ in the cytosol. Arabinose reductase (EC 1.1.1.2, 1.1.1.21), encoded by k141_4_1.
- ATP + D-Ribulose → ADP + H+ + D-Ribulose 5-phosphate in the cytosol. D-ribulokinase (D-ribulose) (EC 2.7.1.16, 2.7.1.47), no gene assigned.

Genes: k141_52_12, k141_4_1